One subsystem of Lactobacillus plantarum strain RI-507 (Tjmoutinho/Lactobacillus), a genome-scale metabolic model of Lactiplantibacillus plantarum: 9 reactions and 20 genes.
The model file names no subsystems; reactions are grouped by the subsystem or pathway that their identifiers have in BiGG, VMH, KEGG or MetaCyc, so a group may be only a fragment of its pathway.

reaction | equation | compartment | EC | gene rule | PMID
(R)-Lactate:ferricytochrome-c 2-oxidoreductase | 2 Cytochrome c3+ + D-Lactate <-> Pyruvate + 2 H+ + 2 Cytochrome c2+ | cytosol | 1.1.2.4 | 1590_._372_._peg_._2631 or 1590_._372_._peg_._914 | -
Pyruvate:oxygen 2-oxidoreductase (phosphorylating) | O2 + Phosphate + Pyruvate + H+ -> CO2 + H2O2 + Acetylphosphate | cytosol | 1.2.3.3 | 1590_._372_._peg_._144 or 1590_._372_._peg_._146 or 1590_._372_._peg_._2242 or 1590_._372_._peg_._553 or 1590_._372_._peg_._554 or 1590_._372_._peg_._556 | -
ATP:pyruvate,water phosphotransferase | H2O + ATP + Pyruvate -> Phosphate + AMP + Phosphoenolpyruvate + 3 H+ | cytosol | 2.7.9.2 | 1590_._372_._peg_._1453 | -
(R)-Lactate:NAD+ oxidoreductase | NAD + D-Lactate <-> NADH + Pyruvate + H+ | cytosol | 1.1.1.28 | (1590_._372_._peg_._2631 or 1590_._372_._peg_._914) or (1590_._372_._peg_._2631 or 1590_._372_._peg_._914) | -
(S)-Lactate:ferricytochrome-c 2-oxidoreductase | 2 Cytochrome c3+ + L-Lactate <-> Pyruvate + 2 H+ + 2 Cytochrome c2+ | cytosol | 1.1.2.3 | 1590_._372_._peg_._1302 or 1590_._372_._peg_._15 or 1590_._372_._peg_._2313 or 1590_._372_._peg_._3520 or 1590_._372_._peg_._3543 or 1590_._372_._peg_._421 | -
Acetyl-CoA:formate C-acetyltransferase | Acetyl-CoA + Formate <-> CoA + Pyruvate | cytosol | 2.3.1.54 | 1590_._372_._peg_._3478 or 1590_._372_._peg_._3479 | -
oxaloacetate carboxy-lyase (pyruvate-forming) | Oxaloacetate + H+ -> CO2 + Pyruvate | cytosol | 1.1.1.38, 1.1.1.40, 4.1.1.112 | 1590_._372_._peg_._2361 | -
(S)-malate:NAD+ oxidoreductase (decarboxylating) | NAD + L-Malate -> NADH + CO2 + Pyruvate | cytosol | 1.1.1.38, 1.1.1.39 | 1590_._372_._peg_._440 | -
(S)-Malate:NADP+ oxidoreductase(oxaloacetate-decarboxylating) | NADP + L-Malate -> NADPH + CO2 + Pyruvate | cytosol | 1.1.1.40 | 1590_._372_._peg_._424 | -

Subsystem: Pyruvate metabolism